One subsystem of Lachnobacterium_bovis_C6A12_[LacbovC6A12_FD]-draft (thh32/MiMiC2), a genome-scale metabolic model of Lachnobacterium bovis C6A12: 8 reactions and 2 genes.

- 2-Oxoglutarate + L-Aspartate <=> L-Glutamate + Oxaloacetate in the cytosol. L-Aspartate:2-oxoglutarate aminotransferase (EC 2.6.1.1), encoded by scaffold00014_44365_43208.
- 2-Oxoglutarate + L-Phenylalanine <=> L-Glutamate + Phenylpyruvate in the cytosol. L-Phenylalanine:2-oxoglutarate aminotransferase (EC 2.6.1.1, 2.6.1.57, 2.6.1.27), encoded by scaffold00014_44365_43208.
- 2-Oxoglutarate + L-Tyrosine <=> L-Glutamate + p-hydroxyphenylpyruvate in the cytosol. L-Tyrosine:2-oxoglutarate aminotransferase (EC 2.6.1.1), encoded by scaffold00014_44365_43208.
- 2-Oxoglutarate + L-Cysteine <=> L-Glutamate + Mercaptopyruvate in the cytosol. L-Cysteine:2-oxoglutarate aminotransferase (EC 2.6.1.1), encoded by scaffold00014_44365_43208.
- 2-Oxoglutarate + L-Cysteate <=> L-Glutamate + 3-Sulfopyruvate in the cytosol. L-Cysteate:2-oxoglutarate aminotransferase (EC 2.6.1.1), encoded by scaffold00014_44365_43208.
- 2-Oxoglutarate + 3-Sulfinoalanine <=> L-Glutamate + 3-Sulfinopyruvate in the cytosol. 3-Sulfino-L-alanine:2-oxoglutarate aminotransferase (EC 2.6.1.1), encoded by scaffold00014_44365_43208.
- 2-Oxoglutarate + (2S,4R)-2-amino-4-hydroxypentanedioate <=> L-Glutamate + (2R)-2-hydroxy-4-oxopentanedioate in the cytosol. L-erythro-4-Hydroxyglutamate:2-oxoglutarate aminotransferase (EC 2.6.1.1), encoded by scaffold00014_44365_43208.
- H+ + Oxaloacetate => CO2 + Pyruvate in the cytosol. oxaloacetate carboxy-lyase (pyruvate-forming) (EC 4.1.1.112, 4.1.1.3, 7.2.4.2), encoded by scaffold00004_129599_130981.

Subsystem: C4 photosynthetic carbon assimilation cycle, NAD-ME type